Exchange/demand reaction in Pseudomonas stutzeri XLDN R
Subsystem of AGORA2 Pseudomonas stutzeri XLDN R, a genome-scale metabolic model of Pseudomonas stutzeri XLDN R, version 2.01. It holds 161 reactions and 108 genes.
Reactions are grouped by the subsystem they have in other AGORA2 strains.

1. Demand for ATP, Cytosolic
   ATP + H2O => ADP + H+ + phosphate  (cytoplasm)

2. DNA replication
   => DNA replication  (cytoplasm)
   Genes: A598_RS0100655 and A598_RS0109035 and A598_RS0116980 and A598_RS0112330 and A598_RS0122270 and (A598_RS0113040 or A598_RS0111720) and A598_RS0117735 and A598_RS0109050 and A598_RS0108800 and unknown genes and A598_RS0111430 and A598_RS0122070 and A598_RS0106020 and A598_RS0109045 and unknown gene and A598_RS0111710 and unknown gene and A598_RS0111425 and A598_RS0114680 and A598_RS0122255 and A598_RS0103540 and A598_RS0103660

3. Protein biosynthesis
   => Protein biosynthesis  (cytoplasm)
   Genes: A598_RS0105435 and A598_RS0117200 and A598_RS0108930 and A598_RS0121470 and unknown gene and (A598_RS0122060 or A598_RS0112050) and A598_RS0108890 and A598_RS0112595 and A598_RS0112570 and A598_RS0106095 and A598_RS0108955 and A598_RS0121315 and A598_RS0108925 and A598_RS0108950 and A598_RS0117195 and A598_RS0108860 and A598_RS0112555 and A598_RS0115070 and A598_RS0115095 and A598_RS0108865 and A598_RS0103665 and A598_RS0103150 and A598_RS0104100 and A598_RS0104085 and A598_RS0108940 and A598_RS0108855 and A598_RS0108845 and A598_RS0108885 and A598_RS0108875 and A598_RS0100345 and A598_RS23520 and A598_RS0116415 and A598_RS0108820 and A598_RS0108910 and A598_RS0120045 and A598_RS0103890 and A598_RS0108945 and A598_RS0108935 and A598_RS0111035 and A598_RS0115065 and A598_RS0108835 and A598_RS0120545 and A598_RS0100610 and A598_RS0103535 and (A598_RS0103545 or A598_RS0112180) and A598_RS0118195 and A598_RS0108920 and A598_RS0108905 and A598_RS0107690 and (A598_RS0105315 or A598_RS0111435) and A598_RS0112590 and A598_RS0108830 and A598_RS0106905 and A598_RS0111040 and A598_RS0111050 and A598_RS0120795 and A598_RS0110255 and A598_RS0105445 and A598_RS0117255 and A598_RS0108915 and A598_RS0108870 and A598_RS0120550 and A598_RS0108900 and A598_RS0120790 and A598_RS0116420 and unknown gene and A598_RS0111025 and A598_RS0120785 and A598_RS0107195 and A598_RS0115075 and A598_RS0108895 and A598_RS0111030 and A598_RS0108840 and A598_RS0115090 and A598_RS0108880 and A598_RS0105450 and A598_RS0106010

4. RNA transcription
   => RNA transcription  (cytoplasm)
   Genes: unknown gene and A598_RS0103130 and A598_RS0104090 and A598_RS0109060 and unknown gene and A598_RS0121075 and A598_RS0115080 and unknown gene and A598_RS0108825 and A598_RS0103655 and A598_RS0103690 and A598_RS0115085 and A598_RS0114970

Boundary reactions, cytoplasm, leaves the system: 4-Hydroxy-benzyl alcohol; 5-deoxyribose; 5-Methylthio-D-ribose; S-Adenosyl-4-methylthio-2-oxobutanoate; Sodium; Biotin; 5-Deoxyadenosine; [ThiS protein].

Boundary reactions, extracellular, both ways: 2-Hydroxyphenylacetate; 5-Fluorouracil; 7-Aminoclonazepam; Malonate; L-cysteate(1-); Acetate; Acetoacetate; N-acetyl-D-glucosamine; Adenine; Adenosylcobalamin; 2-Oxoglutarate; L-alanine; L-alanyl-L-aspartate; L-alanyl-L-glutamine; L-alanyl-L-glutamate; L-alanylglycine; L-alanyl-L-histidine; L-alanyl-L-leucine; L-alanyl-L-threonine; 7-Amino Nitrozepam; Arbutin; L-arginine; L-aspartate; (R)-3-hydroxybutyrate; Biotin; Butyrate; butanesulfonate; benzoate; Benzamide; calcium(2+); Cob(I)alamin; Cob(II)alamin; Cadmium; L-cysteinylglycine; Chloramphenicol; Choline; Citrate; Chloride; Carbon dioxide; Co2+; cytosine; Cu2+; Clonazepam; 2-deoxy-D-ribose; Ethanolamine; ethanesulfonate; 5-Fluorocytosine; Fe2+; Fe3+; D-Fructose; Fumarate; galactitol; D-Glucosamine; glycolaldehyde; D-glucose; L-glutamate; Glycyl-L-asparagine; Glycyl-L-aspartate; Glycerol; Gly-Cys; Glycyl-L-glutamine; Glycyl-L-glutamate; Glycylleucine; Glycyl-L-methionine; Glycylphenylalanine; Glycylproline; Glycyl-L-tyrosine; proton; Water; Hexadecanoate (n-C16:0); hexanesulfonate; Hg2+; L-histidine; Hypoxanthine; L-isoleucine; Isethionic acid; potassium; D-lactate; L-lactate; L-leucine; L-lysine; L-malate; Maltose; Maltohexaose; maltotriose; D-Mannose; methanol; D-Methionine; L-methionine; L-methionyl-L-alanine; L-methionine-R-sulfoxide; L-Methionine Sulfoxide; magnesium; Mn2+; D-Mannitol; 3-(n-Morpholino)Propanesulfonic Acid; Menaquinone 8; methanesulfonate; Nitrogen; Nitrous oxide; Sodium; Nitrosochloramphenicol; Ammonium; NMN; Nitric oxide; Nitrite; Nitrate; Nitrazepam, Benzalin, Neozepam; O2; octadecanoate (n-C18:0); Ornithine; oxalate(2-); Lead; L-phenylalanine; Protoheme; hydrogenphosphate; Pimelate; (R)-Pantothenate; Diphosphate; L-proline; Putrescine; Pyruvate; D-ribose; Riboflavin; Salicin; D-glucitol; L-serine; sulfate; Spermidine; starch, structure 1 (1,6-{7[1,4-Glc], 4[1,4-Glc]}); starch, structure 2 (1,6-{2[1,4-Glc], [1,4-Glc]}); Succinate; Sucrose; sulfoacetate; Taurine; Thiamin; Trehalose; L-tryptophan; thiosulfate(2-); tetradecanoate (n-C14:0); L-tyrosine; uracil; Urea; L-valine; Zinc.

Boundary reactions, cytoplasm, both ways: Produced biomass; Peptidoglycan polymer (n-1 subunits); Sulfur; Thiocarboxy-[ThiS protein].

Genes: A598_RS0100655, A598_RS0109035, A598_RS0116980, A598_RS0112330, A598_RS0122270, A598_RS0113040, A598_RS0111720, A598_RS0117735, A598_RS0109050, A598_RS0108800, A598_RS0111430, A598_RS0122070, A598_RS0106020, A598_RS0109045, A598_RS0111710, A598_RS0111425, A598_RS0114680, A598_RS0122255, A598_RS0103540, A598_RS0103660, A598_RS0105435, A598_RS0117200, A598_RS0108930, A598_RS0121470, A598_RS0122060, A598_RS0112050, A598_RS0108890, A598_RS0112595, A598_RS0112570, A598_RS0106095, A598_RS0108955, A598_RS0121315, A598_RS0108925, A598_RS0108950, A598_RS0117195, A598_RS0108860, A598_RS0112555, A598_RS0115070, A598_RS0115095, A598_RS0108865, A598_RS0103665, A598_RS0103150, A598_RS0104100, A598_RS0104085, A598_RS0108940, A598_RS0108855, A598_RS0108845, A598_RS0108885, A598_RS0108875, A598_RS0100345, A598_RS23520, A598_RS0116415, A598_RS0108820, A598_RS0108910, A598_RS0120045, A598_RS0103890, A598_RS0108945, A598_RS0108935, A598_RS0111035, A598_RS0115065, A598_RS0108835, A598_RS0120545, A598_RS0100610, A598_RS0103535, A598_RS0103545, A598_RS0112180, A598_RS0118195, A598_RS0108920, A598_RS0108905, A598_RS0107690, A598_RS0105315, A598_RS0111435, A598_RS0112590, A598_RS0108830, A598_RS0106905, A598_RS0111040, A598_RS0111050, A598_RS0120795, A598_RS0110255, A598_RS0105445, A598_RS0117255, A598_RS0108915, A598_RS0108870, A598_RS0120550, A598_RS0108900, A598_RS0120790, A598_RS0116420, A598_RS0111025, A598_RS0120785, A598_RS0107195, A598_RS0115075, A598_RS0108895, A598_RS0111030, A598_RS0108840, A598_RS0115090, A598_RS0108880, A598_RS0105450, A598_RS0106010, A598_RS0103130, A598_RS0104090, A598_RS0109060, A598_RS0121075, A598_RS0115080, A598_RS0108825, A598_RS0103655, A598_RS0103690, A598_RS0115085, A598_RS0114970